Phospholipid Biosynthesis CL(14:1(11Z)/18:1(9Z)/18:1(9Z)/22:1(11Z)) (PW759565)

Organism: Escherichia coli
Category: Metabolic

Description:
Phospholipids are membrane components in E. coli. The major phospholipids of E. coli are phosphatidylethanolamine, phosphatidylglycerol and cardiolipin. All phospholipids contain sn-glycerol-3-phosphate esterified with fatty acids at the sn-1 and sn-2 positions. The reaction starts from a glycerone phosphate (dihydroxyacetone phosphate) produced in glycolysis. The glycerone phosphate is transformed to a sn-glycerol 3-phosphate (glycerol 3 phosphate) by NADPH driven glycerol-3-phosphate dehydrogenase. Sn-glycerol 3-phosphate is transformed to a 1-acyl-sn-glycerol 3-phosphate(1-oleyl-2-lyso-phosphatidate , 1-palmitoylglycerol 3-phosphate , 1-stearoyl-sn-glycerol 3-phosphate). This can be achieve by a sn-glycerol-3-phosphate 1-0-acyltransferase that interacts either with a long-chain acyl-CoA or with an acyl-[acp]. The 1-acyl-sn-glycerol 3-phosphate is transformed into a 1,2-diacyl-sn-glycerol 3-phosphate through a 1-acylglycerol-3-phosphate O-acyltransferase. This compound is then converted into a CPD-diacylglycerol through a CTP (phosphatidate cytididyltransferase. CPD-diacylglycerol can be transformed either to a L-1-phosphatidylserine or a L-1-phosphatidylglycerol-phosphate through a phosphatidylserine synthase or a phosphatidylglycerophosphate synthase respectively. The L-1-phosphatidylserine transforms into L-1-phosphatidylethanolamine through a phosphatidylserine decarboxylase, o the other hand L-1-phosphatidylglycerol-phosphate gets transformed into a L-1-phosphatidyl-glycerol through a phosphatidylglycerophosphatase. These 2 products combines produce a cardiolipin and a ethanolamine. The L-1 phosphatidyl-glycerol can also interact with cardiolipin synthase resulting in a glycerol and a cardiolipin.

Reactions among these elements:
1. Dihydroxyacetone phosphate + Hydrogen Ion + NADPH => NADP + Glycerol 3-phosphate; catalysed by glycerol-3-phosphate dehydrogenase (aerobic) (gpsA)
2. CDP-DG(14:1(11Z)/18:1(9Z)) + Glycerol 3-phosphate => PGP(14:1(11Z)/18:1(9Z)) + Hydrogen Ion + Cytidine monophosphate; catalysed by CDP-diacylglycerol--glycerol-3-phosphate 3-phosphatidyltransferase

Proteins:
Glycerol-3-phosphate dehydrogenase [NAD(P)+] (gpsA, P0A6S7); Glycerol-3-phosphate acyltransferase (plsB, P0A7A7); 1-acyl-sn-glycerol-3-phosphate acyltransferase (plsC, P26647); Phosphatidate cytidylyltransferase (cdsA, P0ABG1); CDP-diacylglycerol--serine O-phosphatidyltransferase (pssA, P23830); Phosphatidylserine decarboxylase proenzyme (psd, P0A8K1); CDP-diacylglycerol--glycerol-3-phosphate 3-phosphatidyltransferase (pgsA, P0ABF8); Phosphatidylglycerophosphatase B (pgpB, P0A924); Phosphatidylglycerophosphatase A (pgpA, P18200); Cardiolipin synthase C (clsC, P75919)

Metabolites:
CDP-DG(14:1(11Z)/18:1(9Z)); Cytidine monophosphate; Cytidine triphosphate; DG(14:1(11Z)/18:1(9Z)/0:0); Dihydroxyacetone phosphate; Ethanolamine; Glycerol 3-phosphate; L-Serine; LysoPA(14:1(11Z)/0:0); NADP; NADPH; Oleoyl-CoA; PE(14:1(11Z)/18:1(9Z)); PG(14:1(11Z)/18:1(9Z)); PGP(14:1(11Z)/18:1(9Z)); PS(14:1(11Z)/18:1(9Z))

References:
PMID 26443744